modelKMX_galactosidase (edkerk/pcSecYeastSpecies): Transport (part 79 of 103)
Organism: an organism or community that the file does not name
21473 reactions and 269 genes.
The model file names no subsystems; reactions are grouped by the subsystem or pathway that their identifiers have in BiGG, VMH, KEGG or MetaCyc, so a group may be only a fragment of its pathway.

reaction | equation | compartment | EC | gene rule | PMID
active diffusion: decanoate [m]=>[c] | H2O [mitochondrion] + ATP [mitochondrion] + decanoate [mitochondrion] → H+ [mitochondrion] + ADP [mitochondrion] + phosphate [mitochondrion] + decanoate [cytoplasm] | several | - | KLMA_50087 | -
diffusion: decanoate [m]<=>[c] | decanoate [cytoplasm] → decanoate [mitochondrion] | several | - | KLMA_50482 | -
active diffusion: decanoate [m]=>[c] | H2O [mitochondrion] + ATP [mitochondrion] + decanoate [mitochondrion] → H+ [mitochondrion] + ADP [mitochondrion] + phosphate [mitochondrion] + decanoate [cytoplasm] | several | - | KLMA_10353 | -
active diffusion: decanoate [m]=>[c] | H2O [mitochondrion] + ATP [mitochondrion] + decanoate [mitochondrion] → H+ [mitochondrion] + ADP [mitochondrion] + phosphate [mitochondrion] + decanoate [cytoplasm] | several | - | KLMA_60294 | -
active diffusion: decanoate [m]=>[c] | H2O [mitochondrion] + ATP [mitochondrion] + decanoate [mitochondrion] → H+ [mitochondrion] + ADP [mitochondrion] + phosphate [mitochondrion] + decanoate [cytoplasm] | several | - | KLMA_50195 | -
active diffusion: decanoate [m]=>[c] | H2O [mitochondrion] + ATP [mitochondrion] + decanoate [mitochondrion] → H+ [mitochondrion] + ADP [mitochondrion] + phosphate [mitochondrion] + decanoate [cytoplasm] | several | - | KLMA_20731 | -
active diffusion: decanoate [m]=>[c] | H2O [mitochondrion] + ATP [mitochondrion] + decanoate [mitochondrion] → H+ [mitochondrion] + ADP [mitochondrion] + phosphate [mitochondrion] + decanoate [cytoplasm] | several | - | KLMA_70202 | -
active diffusion: decanoate [m]=>[c] | H2O [mitochondrion] + ATP [mitochondrion] + decanoate [mitochondrion] → H+ [mitochondrion] + ADP [mitochondrion] + phosphate [mitochondrion] + decanoate [cytoplasm] | several | - | KLMA_40309 | -
active diffusion: decanoate [m]=>[c] | H2O [mitochondrion] + ATP [mitochondrion] + decanoate [mitochondrion] → H+ [mitochondrion] + ADP [mitochondrion] + phosphate [mitochondrion] + decanoate [cytoplasm] | several | - | KLMA_40459 | -
active diffusion: decanoate [m]=>[c] | H2O [mitochondrion] + ATP [mitochondrion] + decanoate [mitochondrion] → H+ [mitochondrion] + ADP [mitochondrion] + phosphate [mitochondrion] + decanoate [cytoplasm] | several | - | KLMA_30456 | -
active diffusion: decanoate [m]=>[c] | H2O [mitochondrion] + ATP [mitochondrion] + decanoate [mitochondrion] → H+ [mitochondrion] + ADP [mitochondrion] + phosphate [mitochondrion] + decanoate [cytoplasm] | several | - | KLMA_40511 | -
active diffusion: decanoate [m]=>[c] | H2O [mitochondrion] + ATP [mitochondrion] + decanoate [mitochondrion] → H+ [mitochondrion] + ADP [mitochondrion] + phosphate [mitochondrion] + decanoate [cytoplasm] | several | - | KLMA_60198 | -
active diffusion: decanoate [m]=>[c] | H2O [mitochondrion] + ATP [mitochondrion] + decanoate [mitochondrion] → H+ [mitochondrion] + ADP [mitochondrion] + phosphate [mitochondrion] + decanoate [cytoplasm] | several | - | KLMA_70295 | -
active diffusion: decanoate [m]=>[c] | H2O [mitochondrion] + ATP [mitochondrion] + decanoate [mitochondrion] → H+ [mitochondrion] + ADP [mitochondrion] + phosphate [mitochondrion] + decanoate [cytoplasm] | several | - | KLMA_20626 | -
active diffusion: decanoate [m]=>[c] | H2O [mitochondrion] + ATP [mitochondrion] + decanoate [mitochondrion] → H+ [mitochondrion] + ADP [mitochondrion] + phosphate [mitochondrion] + decanoate [cytoplasm] | several | - | KLMA_80337 | -
active diffusion: decanoate [m]=>[c] | H2O [mitochondrion] + ATP [mitochondrion] + decanoate [mitochondrion] → H+ [mitochondrion] + ADP [mitochondrion] + phosphate [mitochondrion] + decanoate [cytoplasm] | several | - | KLMA_50550 | -
active diffusion: decanoate [m]=>[c] | H2O [mitochondrion] + ATP [mitochondrion] + decanoate [mitochondrion] → H+ [mitochondrion] + ADP [mitochondrion] + phosphate [mitochondrion] + decanoate [cytoplasm] | several | - | KLMA_20424 | -
diffusion: decanoate [m]<=>[c] | decanoate [mitochondrion] → decanoate [cytoplasm] | several | - | KLMA_50482 | -
diffusion: decanoate [m]=>[c] | decanoate [mitochondrion] → decanoate [cytoplasm] | several | - | KLMA_20433 | -
diffusion: decanoate [c]=>[e] | decanoate [extracellular] → decanoate [cytoplasm] | several | - | KLMA_30224 | -
diffusion: decanoate [c]=>[e] | decanoate [extracellular] → decanoate [cytoplasm] | several | - | KLMA_50469 | -
active diffusion: episterol [c]=>[e] | ATP [cytoplasm] + H2O [cytoplasm] + episterol [cytoplasm] → H+ [cytoplasm] + ADP [cytoplasm] + phosphate [cytoplasm] + episterol [extracellular] | several | - | KLMA_20644 | -
active diffusion: episterol [e]=>[c] | ATP [cytoplasm] + H2O [cytoplasm] + episterol [extracellular] → H+ [cytoplasm] + ADP [cytoplasm] + phosphate [cytoplasm] + episterol [cytoplasm] | several | - | KLMA_10655 | -
active diffusion: episterol [c]=>[e] | ATP [cytoplasm] + H2O [cytoplasm] + episterol [cytoplasm] → H+ [cytoplasm] + ADP [cytoplasm] + phosphate [cytoplasm] + episterol [extracellular] | several | - | KLMA_50118 | -
active diffusion: episterol [e]=>[c] | ATP [cytoplasm] + H2O [cytoplasm] + episterol [extracellular] → H+ [cytoplasm] + ADP [cytoplasm] + phosphate [cytoplasm] + episterol [cytoplasm] | several | - | KLMA_40244 | -
active diffusion: episterol [c]=>[e] | ATP [cytoplasm] + H2O [cytoplasm] + episterol [cytoplasm] → H+ [cytoplasm] + ADP [cytoplasm] + phosphate [cytoplasm] + episterol [extracellular] | several | - | KLMA_70191 | -
active diffusion: episterol [e]=>[c] | ATP [cytoplasm] + H2O [cytoplasm] + episterol [extracellular] → H+ [cytoplasm] + ADP [cytoplasm] + phosphate [cytoplasm] + episterol [cytoplasm] | several | - | KLMA_40245 | -
active diffusion: episterol [c]=>[e] | ATP [cytoplasm] + H2O [cytoplasm] + episterol [cytoplasm] → H+ [cytoplasm] + ADP [cytoplasm] + phosphate [cytoplasm] + episterol [extracellular] | several | - | KLMA_10710 | -
active diffusion: episterol [e]=>[c] | ATP [cytoplasm] + H2O [cytoplasm] + episterol [extracellular] → H+ [cytoplasm] + ADP [cytoplasm] + phosphate [cytoplasm] + episterol [cytoplasm] | several | - | KLMA_10653 | -
active diffusion: episterol [c]=>[e] | ATP [cytoplasm] + H2O [cytoplasm] + episterol [cytoplasm] → H+ [cytoplasm] + ADP [cytoplasm] + phosphate [cytoplasm] + episterol [extracellular] | several | - | KLMA_50290 | -
diffusion: episterol[c]<=>[r] | episterol [cytoplasm] ⇌ episterol[endoplasmic reticulum] | several | - | - | -
active diffusion: ergosta-5,7,22,24(28)-tetraen-3beta-ol [c]=>[e] | ATP [cytoplasm] + H2O [cytoplasm] + ergosta-5,7,22,24(28)-tetraen-3beta-ol [cytoplasm] → H+ [cytoplasm] + ADP [cytoplasm] + phosphate [cytoplasm] + ergosta-5,7,22,24(28)-tetraen-3beta-ol [extracellular] | several | - | KLMA_20644 | -
active diffusion: ergosta-5,7,22,24(28)-tetraen-3beta-ol [e]=>[c] | ATP [cytoplasm] + H2O [cytoplasm] + ergosta-5,7,22,24(28)-tetraen-3beta-ol [extracellular] → H+ [cytoplasm] + ADP [cytoplasm] + phosphate [cytoplasm] + ergosta-5,7,22,24(28)-tetraen-3beta-ol [cytoplasm] | several | - | KLMA_10655 | -
active diffusion: ergosta-5,7,22,24(28)-tetraen-3beta-ol [c]=>[e] | ATP [cytoplasm] + H2O [cytoplasm] + ergosta-5,7,22,24(28)-tetraen-3beta-ol [cytoplasm] → H+ [cytoplasm] + ADP [cytoplasm] + phosphate [cytoplasm] + ergosta-5,7,22,24(28)-tetraen-3beta-ol [extracellular] | several | - | KLMA_50118 | -
active diffusion: ergosta-5,7,22,24(28)-tetraen-3beta-ol [e]=>[c] | ATP [cytoplasm] + H2O [cytoplasm] + ergosta-5,7,22,24(28)-tetraen-3beta-ol [extracellular] → H+ [cytoplasm] + ADP [cytoplasm] + phosphate [cytoplasm] + ergosta-5,7,22,24(28)-tetraen-3beta-ol [cytoplasm] | several | - | KLMA_40244 | -
active diffusion: ergosta-5,7,22,24(28)-tetraen-3beta-ol [c]=>[e] | ATP [cytoplasm] + H2O [cytoplasm] + ergosta-5,7,22,24(28)-tetraen-3beta-ol [cytoplasm] → H+ [cytoplasm] + ADP [cytoplasm] + phosphate [cytoplasm] + ergosta-5,7,22,24(28)-tetraen-3beta-ol [extracellular] | several | - | KLMA_70191 | -
active diffusion: ergosta-5,7,22,24(28)-tetraen-3beta-ol [e]=>[c] | ATP [cytoplasm] + H2O [cytoplasm] + ergosta-5,7,22,24(28)-tetraen-3beta-ol [extracellular] → H+ [cytoplasm] + ADP [cytoplasm] + phosphate [cytoplasm] + ergosta-5,7,22,24(28)-tetraen-3beta-ol [cytoplasm] | several | - | KLMA_40245 | -
active diffusion: ergosta-5,7,22,24(28)-tetraen-3beta-ol [c]=>[e] | ATP [cytoplasm] + H2O [cytoplasm] + ergosta-5,7,22,24(28)-tetraen-3beta-ol [cytoplasm] → H+ [cytoplasm] + ADP [cytoplasm] + phosphate [cytoplasm] + ergosta-5,7,22,24(28)-tetraen-3beta-ol [extracellular] | several | - | KLMA_10710 | -
active diffusion: ergosta-5,7,22,24(28)-tetraen-3beta-ol [e]=>[c] | ATP [cytoplasm] + H2O [cytoplasm] + ergosta-5,7,22,24(28)-tetraen-3beta-ol [extracellular] → H+ [cytoplasm] + ADP [cytoplasm] + phosphate [cytoplasm] + ergosta-5,7,22,24(28)-tetraen-3beta-ol [cytoplasm] | several | - | KLMA_10653 | -
active diffusion: ergosta-5,7,22,24(28)-tetraen-3beta-ol [c]=>[e] | ATP [cytoplasm] + H2O [cytoplasm] + ergosta-5,7,22,24(28)-tetraen-3beta-ol [cytoplasm] → H+ [cytoplasm] + ADP [cytoplasm] + phosphate [cytoplasm] + ergosta-5,7,22,24(28)-tetraen-3beta-ol [extracellular] | several | - | KLMA_50290 | -
diffusion: ergosta-5,7,22,24(28)-tetraen-3beta-ol[c]<=>[r] | ergosta-5,7,22,24(28)-tetraen-3beta-ol [cytoplasm] ⇌ ergosta-5,7,22,24(28)-tetraen-3beta-ol[endoplasmic reticulum] | several | - | - | -
active diffusion: ergosterol [c]=>[e] | ATP [cytoplasm] + H2O [cytoplasm] + ergosterol [cytoplasm] → H+ [cytoplasm] + ADP [cytoplasm] + phosphate [cytoplasm] + ergosterol [extracellular] | several | - | KLMA_20644 | -
active diffusion: ergosterol [e]=>[c] | ATP [cytoplasm] + H2O [cytoplasm] + ergosterol [extracellular] → H+ [cytoplasm] + ADP [cytoplasm] + phosphate [cytoplasm] + ergosterol [cytoplasm] | several | - | KLMA_10655 | -
active diffusion: ergosterol [c]=>[e] | ATP [cytoplasm] + H2O [cytoplasm] + ergosterol [cytoplasm] → H+ [cytoplasm] + ADP [cytoplasm] + phosphate [cytoplasm] + ergosterol [extracellular] | several | - | KLMA_50118 | -
active diffusion: ergosterol [e]=>[c] | ATP [cytoplasm] + H2O [cytoplasm] + ergosterol [extracellular] → H+ [cytoplasm] + ADP [cytoplasm] + phosphate [cytoplasm] + ergosterol [cytoplasm] | several | - | KLMA_40244 | -
active diffusion: ergosterol [c]=>[e] | ATP [cytoplasm] + H2O [cytoplasm] + ergosterol [cytoplasm] → H+ [cytoplasm] + ADP [cytoplasm] + phosphate [cytoplasm] + ergosterol [extracellular] | several | - | KLMA_70191 | -
active diffusion: ergosterol [e]=>[c] | ATP [cytoplasm] + H2O [cytoplasm] + ergosterol [extracellular] → H+ [cytoplasm] + ADP [cytoplasm] + phosphate [cytoplasm] + ergosterol [cytoplasm] | several | - | KLMA_40245 | -
active diffusion: ergosterol [c]=>[e] | ATP [cytoplasm] + H2O [cytoplasm] + ergosterol [cytoplasm] → H+ [cytoplasm] + ADP [cytoplasm] + phosphate [cytoplasm] + ergosterol [extracellular] | several | - | KLMA_10710 | -
active diffusion: ergosterol [e]=>[c] | ATP [cytoplasm] + H2O [cytoplasm] + ergosterol [extracellular] → H+ [cytoplasm] + ADP [cytoplasm] + phosphate [cytoplasm] + ergosterol [cytoplasm] | several | - | KLMA_10653 | -
active diffusion: ergosterol [c]=>[e] | ATP [cytoplasm] + H2O [cytoplasm] + ergosterol [cytoplasm] → H+ [cytoplasm] + ADP [cytoplasm] + phosphate [cytoplasm] + ergosterol [extracellular] | several | - | KLMA_50290 | -
diffusion: ergosterol [e]<=>[c] | ergosterol [extracellular] → ergosterol [cytoplasm] | several | - | KLMA_50573 | -
diffusion: ergosterol [c]<=>[r] | ergosterol [cytoplasm] ⇌ ergosterol[endoplasmic reticulum] | several | - | - | -
diffusion: ergosterol [e]<=>[c] | ergosterol [cytoplasm] → ergosterol [extracellular] | several | - | KLMA_50573 | -
active diffusion: ethanol [c]=>[e] | ATP [cytoplasm] + H2O [cytoplasm] + ethanol [cytoplasm] → H+ [cytoplasm] + ADP [cytoplasm] + phosphate [cytoplasm] + ethanol [extracellular] | several | - | KLMA_20471 | -
active diffusion: ethanol [e]=>[c] | ATP [cytoplasm] + H2O [cytoplasm] + ethanol [extracellular] → H+ [cytoplasm] + ADP [cytoplasm] + ethanol [cytoplasm] + phosphate [cytoplasm] | several | - | KLMA_10655 | -
active diffusion: ethanol [c]=>[e] | ATP [cytoplasm] + H2O [cytoplasm] + ethanol [cytoplasm] → H+ [cytoplasm] + ADP [cytoplasm] + phosphate [cytoplasm] + ethanol [extracellular] | several | - | KLMA_10655 | -
active diffusion: ethanol [e]=>[c] | ATP [cytoplasm] + H2O [cytoplasm] + ethanol [extracellular] → H+ [cytoplasm] + ADP [cytoplasm] + ethanol [cytoplasm] + phosphate [cytoplasm] | several | - | KLMA_40244 | -
active diffusion: ethanol [c]=>[e] | ATP [cytoplasm] + H2O [cytoplasm] + ethanol [cytoplasm] → H+ [cytoplasm] + ADP [cytoplasm] + phosphate [cytoplasm] + ethanol [extracellular] | several | - | KLMA_40244 | -
active diffusion: ethanol [e]=>[c] | ATP [cytoplasm] + H2O [cytoplasm] + ethanol [extracellular] → H+ [cytoplasm] + ADP [cytoplasm] + ethanol [cytoplasm] + phosphate [cytoplasm] | several | - | KLMA_40245 | -
active diffusion: ethanol [c]=>[e] | ATP [cytoplasm] + H2O [cytoplasm] + ethanol [cytoplasm] → H+ [cytoplasm] + ADP [cytoplasm] + phosphate [cytoplasm] + ethanol [extracellular] | several | - | KLMA_40245 | -
active diffusion: ethanol [e]=>[c] | ATP [cytoplasm] + H2O [cytoplasm] + ethanol [extracellular] → H+ [cytoplasm] + ADP [cytoplasm] + ethanol [cytoplasm] + phosphate [cytoplasm] | several | - | KLMA_10653 | -
active diffusion: ethanol [c]=>[e] | ATP [cytoplasm] + H2O [cytoplasm] + ethanol [cytoplasm] → H+ [cytoplasm] + ADP [cytoplasm] + phosphate [cytoplasm] + ethanol [extracellular] | several | - | KLMA_10653 | -
antiport: ethanol vs H+ [e]<=>[c] | H+ [cytoplasm] + ethanol [extracellular] → ethanol [cytoplasm] + H+ [extracellular] | several | - | KLMA_30001 | -
antiport: ethanol vs H+ [e]<=>[c] | ethanol [cytoplasm] + H+ [extracellular] → H+ [cytoplasm] + ethanol [extracellular] | several | - | KLMA_30001 | -
antiport: ethanol vs H+ [e]<=>[c] | H+ [cytoplasm] + ethanol [extracellular] → ethanol [cytoplasm] + H+ [extracellular] | several | - | KLMA_50001 | -
antiport: ethanol vs H+ [e]<=>[c] | ethanol [cytoplasm] + H+ [extracellular] → H+ [cytoplasm] + ethanol [extracellular] | several | - | KLMA_50001 | -
antiport: ethanol vs H+ [e]<=>[c] | H+ [cytoplasm] + ethanol [extracellular] → ethanol [cytoplasm] + H+ [extracellular] | several | - | KLMA_50327 | -
antiport: ethanol vs H+ [e]<=>[c] | ethanol [cytoplasm] + H+ [extracellular] → H+ [cytoplasm] + ethanol [extracellular] | several | - | KLMA_50327 | -
antiport: ethanol vs H+ [e]<=>[c] | H+ [cytoplasm] + ethanol [extracellular] → ethanol [cytoplasm] + H+ [extracellular] | several | - | KLMA_60558 | -
antiport: ethanol vs H+ [e]<=>[c] | ethanol [cytoplasm] + H+ [extracellular] → H+ [cytoplasm] + ethanol [extracellular] | several | - | KLMA_60558 | -
antiport: ethanol vs H+ [e]<=>[c] | H+ [cytoplasm] + ethanol [extracellular] → ethanol [cytoplasm] + H+ [extracellular] | several | - | KLMA_70001 | -
antiport: ethanol vs H+ [e]<=>[c] | ethanol [cytoplasm] + H+ [extracellular] → H+ [cytoplasm] + ethanol [extracellular] | several | - | KLMA_70001 | -
antiport: ethanol vs H+ [e]<=>[c] | H+ [cytoplasm] + ethanol [extracellular] → ethanol [cytoplasm] + H+ [extracellular] | several | - | KLMA_50233 | -
antiport: ethanol vs H+ [e]<=>[c] | ethanol [cytoplasm] + H+ [extracellular] → H+ [cytoplasm] + ethanol [extracellular] | several | - | KLMA_50233 | -
antiport: ethanol vs H+ [e]<=>[c] | H+ [cytoplasm] + ethanol [extracellular] → ethanol [cytoplasm] + H+ [extracellular] | several | - | KLMA_30276 | -
antiport: ethanol vs H+ [e]<=>[c] | ethanol [cytoplasm] + H+ [extracellular] → H+ [cytoplasm] + ethanol [extracellular] | several | - | KLMA_30276 | -
antiport: ethanol vs H+ [e]<=>[c] | H+ [cytoplasm] + ethanol [extracellular] → ethanol [cytoplasm] + H+ [extracellular] | several | - | KLMA_40096 | -
antiport: ethanol vs H+ [e]<=>[c] | ethanol [cytoplasm] + H+ [extracellular] → H+ [cytoplasm] + ethanol [extracellular] | several | - | KLMA_40096 | -
antiport: ethanol vs H+ [e]<=>[c] | H+ [cytoplasm] + ethanol [extracellular] → ethanol [cytoplasm] + H+ [extracellular] | several | - | KLMA_20544 | -
antiport: ethanol vs H+ [e]<=>[c] | ethanol [cytoplasm] + H+ [extracellular] → H+ [cytoplasm] + ethanol [extracellular] | several | - | KLMA_20544 | -
antiport: ethanol vs H+ [e]<=>[c] | H+ [cytoplasm] + ethanol [extracellular] → ethanol [cytoplasm] + H+ [extracellular] | several | - | KLMA_20151 | -
antiport: ethanol vs H+ [e]<=>[c] | ethanol [cytoplasm] + H+ [extracellular] → H+ [cytoplasm] + ethanol [extracellular] | several | - | KLMA_20151 | -
antiport: ethanol vs H+ [e]<=>[c] | H+ [cytoplasm] + ethanol [extracellular] → ethanol [cytoplasm] + H+ [extracellular] | several | - | KLMA_80174 | -
antiport: ethanol vs H+ [e]<=>[c] | ethanol [cytoplasm] + H+ [extracellular] → H+ [cytoplasm] + ethanol [extracellular] | several | - | KLMA_80174 | -
antiport: ethanol vs H+ [e]<=>[c] | H+ [cytoplasm] + ethanol [extracellular] → ethanol [cytoplasm] + H+ [extracellular] | several | - | KLMA_40084 | -
antiport: ethanol vs H+ [e]<=>[c] | ethanol [cytoplasm] + H+ [extracellular] → H+ [cytoplasm] + ethanol [extracellular] | several | - | KLMA_40084 | -
antiport: ethanol vs H+ [e]<=>[c] | H+ [cytoplasm] + ethanol [extracellular] → ethanol [cytoplasm] + H+ [extracellular] | several | - | KLMA_50139 | -
antiport: ethanol vs H+ [e]<=>[c] | ethanol [cytoplasm] + H+ [extracellular] → H+ [cytoplasm] + ethanol [extracellular] | several | - | KLMA_50139 | -
antiport: ethanol vs H+ [e]<=>[c] | H+ [cytoplasm] + ethanol [extracellular] → ethanol [cytoplasm] + H+ [extracellular] | several | - | KLMA_10519 | -
antiport: ethanol vs H+ [e]<=>[c] | ethanol [cytoplasm] + H+ [extracellular] → H+ [cytoplasm] + ethanol [extracellular] | several | - | KLMA_10519 | -
antiport: ethanol vs H+ [e]<=>[c] | H+ [cytoplasm] + ethanol [extracellular] → ethanol [cytoplasm] + H+ [extracellular] | several | - | KLMA_10008 | -
antiport: ethanol vs H+ [e]<=>[c] | ethanol [cytoplasm] + H+ [extracellular] → H+ [cytoplasm] + ethanol [extracellular] | several | - | KLMA_10008 | -
antiport: ethanol vs H+ [e]<=>[c] | H+ [cytoplasm] + ethanol [extracellular] → ethanol [cytoplasm] + H+ [extracellular] | several | - | KLMA_10010 | -
antiport: ethanol vs H+ [e]<=>[c] | ethanol [cytoplasm] + H+ [extracellular] → H+ [cytoplasm] + ethanol [extracellular] | several | - | KLMA_10010 | -
antiport: ethanol vs H+ [e]<=>[c] | H+ [cytoplasm] + ethanol [extracellular] → ethanol [cytoplasm] + H+ [extracellular] | several | - | KLMA_40087 | -
antiport: ethanol vs H+ [e]<=>[c] | ethanol [cytoplasm] + H+ [extracellular] → H+ [cytoplasm] + ethanol [extracellular] | several | - | KLMA_40087 | -
antiport: ethanol vs H+ [e]<=>[c] | H+ [cytoplasm] + ethanol [extracellular] → ethanol [cytoplasm] + H+ [extracellular] | several | - | KLMA_10789 | -
antiport: ethanol vs H+ [e]<=>[c] | ethanol [cytoplasm] + H+ [extracellular] → H+ [cytoplasm] + ethanol [extracellular] | several | - | KLMA_10789 | -
antiport: ethanol vs H+ [e]<=>[c] | H+ [cytoplasm] + ethanol [extracellular] → ethanol [cytoplasm] + H+ [extracellular] | several | - | KLMA_40627 | -
antiport: ethanol vs H+ [e]<=>[c] | ethanol [cytoplasm] + H+ [extracellular] → H+ [cytoplasm] + ethanol [extracellular] | several | - | KLMA_40627 | -
antiport: ethanol vs H+ [e]<=>[c] | H+ [cytoplasm] + ethanol [extracellular] → ethanol [cytoplasm] + H+ [extracellular] | several | - | KLMA_80071 | -
antiport: ethanol vs H+ [e]<=>[c] | ethanol [cytoplasm] + H+ [extracellular] → H+ [cytoplasm] + ethanol [extracellular] | several | - | KLMA_80071 | -
antiport: ethanol vs H+ [e]<=>[c] | H+ [cytoplasm] + ethanol [extracellular] → ethanol [cytoplasm] + H+ [extracellular] | several | - | KLMA_10009 | -
antiport: ethanol vs H+ [e]<=>[c] | ethanol [cytoplasm] + H+ [extracellular] → H+ [cytoplasm] + ethanol [extracellular] | several | - | KLMA_10009 | -
diffusion: ethanol[c]<=>[m] | ethanol [cytoplasm] ⇌ ethanol [mitochondrion] | several | - | - | -
active diffusion: histamine [c]=>[e] | ATP [cytoplasm] + H2O [cytoplasm] + histamine [cytoplasm] → H+ [cytoplasm] + ADP [cytoplasm] + phosphate [cytoplasm] + histamine [extracellular] | several | - | KLMA_10678 | -
antiport: H+ vs histamine [e]<=>[c] | H+ [cytoplasm] + histamine [extracellular] → H+ [extracellular] + histamine [cytoplasm] | several | - | KLMA_50139 | -
active diffusion: histamine [c]=>[e] | ATP [cytoplasm] + H2O [cytoplasm] + histamine [cytoplasm] → H+ [cytoplasm] + ADP [cytoplasm] + phosphate [cytoplasm] + histamine [extracellular] | several | - | KLMA_40176 | -
antiport: H+ vs histamine [e]<=>[c] | H+ [cytoplasm] + histamine [extracellular] → H+ [extracellular] + histamine [cytoplasm] | several | - | KLMA_10519 | -
active diffusion: histamine [c]=>[e] | ATP [cytoplasm] + H2O [cytoplasm] + histamine [cytoplasm] → H+ [cytoplasm] + ADP [cytoplasm] + phosphate [cytoplasm] + histamine [extracellular] | several | - | KLMA_10655 | -
antiport: H+ vs histamine [e]<=>[c] | H+ [cytoplasm] + histamine [extracellular] → H+ [extracellular] + histamine [cytoplasm] | several | - | KLMA_10008 | -
active diffusion: histamine [c]=>[e] | ATP [cytoplasm] + H2O [cytoplasm] + histamine [cytoplasm] → H+ [cytoplasm] + ADP [cytoplasm] + phosphate [cytoplasm] + histamine [extracellular] | several | - | KLMA_10089 | -
antiport: H+ vs histamine [e]<=>[c] | H+ [cytoplasm] + histamine [extracellular] → H+ [extracellular] + histamine [cytoplasm] | several | - | KLMA_10010 | -
active diffusion: histamine [c]=>[e] | ATP [cytoplasm] + H2O [cytoplasm] + histamine [cytoplasm] → H+ [cytoplasm] + ADP [cytoplasm] + phosphate [cytoplasm] + histamine [extracellular] | several | - | KLMA_80021 | -
antiport: H+ vs histamine [e]<=>[c] | H+ [cytoplasm] + histamine [extracellular] → H+ [extracellular] + histamine [cytoplasm] | several | - | KLMA_40087 | -
active diffusion: histamine [c]=>[e] | ATP [cytoplasm] + H2O [cytoplasm] + histamine [cytoplasm] → H+ [cytoplasm] + ADP [cytoplasm] + phosphate [cytoplasm] + histamine [extracellular] | several | - | KLMA_40244 | -
antiport: H+ vs histamine [e]<=>[c] | H+ [cytoplasm] + histamine [extracellular] → H+ [extracellular] + histamine [cytoplasm] | several | - | KLMA_40627 | -
active diffusion: histamine [c]=>[e] | ATP [cytoplasm] + H2O [cytoplasm] + histamine [cytoplasm] → H+ [cytoplasm] + ADP [cytoplasm] + phosphate [cytoplasm] + histamine [extracellular] | several | - | KLMA_40245 | -
antiport: H+ vs histamine [e]<=>[c] | H+ [cytoplasm] + histamine [extracellular] → H+ [extracellular] + histamine [cytoplasm] | several | - | KLMA_20580 | -
active diffusion: histamine [c]=>[e] | ATP [cytoplasm] + H2O [cytoplasm] + histamine [cytoplasm] → H+ [cytoplasm] + ADP [cytoplasm] + phosphate [cytoplasm] + histamine [extracellular] | several | - | KLMA_10653 | -
antiport: H+ vs histamine [e]<=>[c] | H+ [cytoplasm] + histamine [extracellular] → H+ [extracellular] + histamine [cytoplasm] | several | - | KLMA_30276 | -
active diffusion: histamine [c]=>[e] | ATP [cytoplasm] + H2O [cytoplasm] + histamine [cytoplasm] → H+ [cytoplasm] + ADP [cytoplasm] + phosphate [cytoplasm] + histamine [extracellular] | several | - | KLMA_30034 | -
antiport: H+ vs histamine [e]<=>[c] | H+ [cytoplasm] + histamine [extracellular] → H+ [extracellular] + histamine [cytoplasm] | several | - | KLMA_20151 | -
active diffusion: histamine [c]=>[e] | ATP [cytoplasm] + H2O [cytoplasm] + histamine [cytoplasm] → H+ [cytoplasm] + ADP [cytoplasm] + phosphate [cytoplasm] + histamine [extracellular] | several | - | KLMA_80415 | -
antiport: H+ vs histamine [e]<=>[c] | H+ [cytoplasm] + histamine [extracellular] → H+ [extracellular] + histamine [cytoplasm] | several | - | KLMA_40084 | -
antiport: H+ vs histamine [e]<=>[c] | H+ [extracellular] + histamine [cytoplasm] → H+ [cytoplasm] + histamine [extracellular] | several | - | KLMA_50139 | -
antiport: H+ vs histamine [e]<=>[c] | H+ [extracellular] + histamine [cytoplasm] → H+ [cytoplasm] + histamine [extracellular] | several | - | KLMA_10519 | -
antiport: H+ vs histamine [e]<=>[c] | H+ [extracellular] + histamine [cytoplasm] → H+ [cytoplasm] + histamine [extracellular] | several | - | KLMA_10008 | -
antiport: H+ vs histamine [e]<=>[c] | H+ [extracellular] + histamine [cytoplasm] → H+ [cytoplasm] + histamine [extracellular] | several | - | KLMA_10010 | -
antiport: H+ vs histamine [e]<=>[c] | H+ [extracellular] + histamine [cytoplasm] → H+ [cytoplasm] + histamine [extracellular] | several | - | KLMA_40087 | -
antiport: H+ vs histamine [e]<=>[c] | H+ [extracellular] + histamine [cytoplasm] → H+ [cytoplasm] + histamine [extracellular] | several | - | KLMA_40627 | -
antiport: H+ vs histamine [e]<=>[c] | H+ [extracellular] + histamine [cytoplasm] → H+ [cytoplasm] + histamine [extracellular] | several | - | KLMA_20580 | -
antiport: H+ vs histamine [e]<=>[c] | H+ [extracellular] + histamine [cytoplasm] → H+ [cytoplasm] + histamine [extracellular] | several | - | KLMA_30276 | -
antiport: H+ vs histamine [e]<=>[c] | H+ [extracellular] + histamine [cytoplasm] → H+ [cytoplasm] + histamine [extracellular] | several | - | KLMA_20151 | -
antiport: H+ vs histamine [e]<=>[c] | H+ [extracellular] + histamine [cytoplasm] → H+ [cytoplasm] + histamine [extracellular] | several | - | KLMA_40084 | -
diffusion: histamine [c]=>[e] | histamine [cytoplasm] → histamine [extracellular] | several | - | KLMA_40152 | -
diffusion: histamine [c]=>[e] | histamine [cytoplasm] → histamine [extracellular] | several | - | KLMA_10689 | -
diffusion: histamine [c]=>[e] | histamine [cytoplasm] → histamine [extracellular] | several | - | KLMA_50112 | -
diffusion: histamine [c]=>[e] | histamine [cytoplasm] → histamine [extracellular] | several | - | KLMA_70218 | -
diffusion: histamine [c]=>[e] | histamine [cytoplasm] → histamine [extracellular] | several | - | KLMA_10527 | -
diffusion: histamine [c]=>[e] | histamine [cytoplasm] → histamine [extracellular] | several | - | KLMA_80235 | -
active diffusion: L-arginine [c]=>[e] | ATP [cytoplasm] + H2O [cytoplasm] + L-arginine [cytoplasm] → H+ [cytoplasm] + ADP [cytoplasm] + phosphate [cytoplasm] + L-arginine [extracellular] | several | - | KLMA_20471 | -
active diffusion: L-arginine [e]=>[c] | ATP [cytoplasm] + H2O [cytoplasm] + L-arginine [extracellular] → H+ [cytoplasm] + ADP [cytoplasm] + phosphate [cytoplasm] + L-arginine [cytoplasm] | several | - | KLMA_10655 | -
active diffusion: L-arginine [c]=>[e] | ATP [cytoplasm] + H2O [cytoplasm] + L-arginine [cytoplasm] → H+ [cytoplasm] + ADP [cytoplasm] + phosphate [cytoplasm] + L-arginine [extracellular] | several | - | KLMA_10655 | -
active diffusion: L-arginine [e]=>[c] | ATP [cytoplasm] + H2O [cytoplasm] + L-arginine [extracellular] → H+ [cytoplasm] + ADP [cytoplasm] + phosphate [cytoplasm] + L-arginine [cytoplasm] | several | - | KLMA_40244 | -
active diffusion: L-arginine [c]=>[e] | ATP [cytoplasm] + H2O [cytoplasm] + L-arginine [cytoplasm] → H+ [cytoplasm] + ADP [cytoplasm] + phosphate [cytoplasm] + L-arginine [extracellular] | several | - | KLMA_40244 | -
active diffusion: L-arginine [e]=>[c] | ATP [cytoplasm] + H2O [cytoplasm] + L-arginine [extracellular] → H+ [cytoplasm] + ADP [cytoplasm] + phosphate [cytoplasm] + L-arginine [cytoplasm] | several | - | KLMA_40245 | -
active diffusion: L-arginine [c]=>[e] | ATP [cytoplasm] + H2O [cytoplasm] + L-arginine [cytoplasm] → H+ [cytoplasm] + ADP [cytoplasm] + phosphate [cytoplasm] + L-arginine [extracellular] | several | - | KLMA_40245 | -
active diffusion: L-arginine [e]=>[c] | ATP [cytoplasm] + H2O [cytoplasm] + L-arginine [extracellular] → H+ [cytoplasm] + ADP [cytoplasm] + phosphate [cytoplasm] + L-arginine [cytoplasm] | several | - | KLMA_10653 | -
active diffusion: L-arginine [c]=>[e] | ATP [cytoplasm] + H2O [cytoplasm] + L-arginine [cytoplasm] → H+ [cytoplasm] + ADP [cytoplasm] + phosphate [cytoplasm] + L-arginine [extracellular] | several | - | KLMA_10653 | -
symport: H+, L-arginine [e]=>[c] | H+ [extracellular] + L-arginine [extracellular] → H+ [cytoplasm] + L-arginine [cytoplasm] | several | - | KLMA_50040 | -
antiport: agmatine vs L-arginine [e]<=>[c] | L-arginine [cytoplasm] + agmatine [extracellular] → agmatine [cytoplasm] + L-arginine [extracellular] | several | - | KLMA_40123 | -
symport: H+, L-arginine [e]=>[c] | H+ [extracellular] + L-arginine [extracellular] → H+ [cytoplasm] + L-arginine [cytoplasm] | several | - | KLMA_10106 | -
antiport: agmatine vs L-arginine [e]<=>[c] | L-arginine [cytoplasm] + agmatine [extracellular] → agmatine [cytoplasm] + L-arginine [extracellular] | several | - | KLMA_10394 | -
symport: H+, L-arginine [e]=>[c] | H+ [extracellular] + L-arginine [extracellular] → H+ [cytoplasm] + L-arginine [cytoplasm] | several | - | KLMA_60074 | -
antiport: agmatine vs L-arginine [e]<=>[c] | L-arginine [cytoplasm] + agmatine [extracellular] → agmatine [cytoplasm] + L-arginine [extracellular] | several | - | KLMA_10071 | -
symport: H+, L-arginine [e]=>[c] | H+ [extracellular] + L-arginine [extracellular] → H+ [cytoplasm] + L-arginine [cytoplasm] | several | - | KLMA_10394 | -
antiport: agmatine vs L-arginine [e]<=>[c] | L-arginine [cytoplasm] + agmatine [extracellular] → agmatine [cytoplasm] + L-arginine [extracellular] | several | - | KLMA_80054 | -
symport: H+, L-arginine [e]=>[c] | H+ [extracellular] + L-arginine [extracellular] → H+ [cytoplasm] + L-arginine [cytoplasm] | several | - | KLMA_10071 | -
antiport: agmatine vs L-arginine [e]<=>[c] | L-arginine [cytoplasm] + agmatine [extracellular] → agmatine [cytoplasm] + L-arginine [extracellular] | several | - | KLMA_50232 | -
symport: H+, L-arginine [e]=>[c] | H+ [extracellular] + L-arginine [extracellular] → H+ [cytoplasm] + L-arginine [cytoplasm] | several | - | KLMA_80054 | -
antiport: agmatine vs L-arginine [e]<=>[c] | L-arginine [cytoplasm] + agmatine [extracellular] → agmatine [cytoplasm] + L-arginine [extracellular] | several | - | KLMA_10532 | -
symport: H+, L-arginine [e]=>[c] | H+ [extracellular] + L-arginine [extracellular] → H+ [cytoplasm] + L-arginine [cytoplasm] | several | - | KLMA_30509 | -
antiport: H+ vs L-arginine [e]<=>[c] | L-arginine [cytoplasm] + H+ [extracellular] → H+ [cytoplasm] + L-arginine [extracellular] | several | - | KLMA_70001 | -
symport: H+, L-arginine [e]=>[c] | H+ [extracellular] + L-arginine [extracellular] → H+ [cytoplasm] + L-arginine [cytoplasm] | several | - | KLMA_10107 | -
antiport: H+ vs L-arginine [e]<=>[c] | L-arginine [cytoplasm] + H+ [extracellular] → H+ [cytoplasm] + L-arginine [extracellular] | several | - | KLMA_60041 | -
symport: H+, L-arginine [e]=>[c] | H+ [extracellular] + L-arginine [extracellular] → H+ [cytoplasm] + L-arginine [cytoplasm] | several | - | KLMA_30073 | -
antiport: H+ vs L-arginine [e]<=>[c] | L-arginine [cytoplasm] + H+ [extracellular] → H+ [cytoplasm] + L-arginine [extracellular] | several | - | KLMA_20366 | -
symport: H+, L-arginine [e]=>[c] | H+ [extracellular] + L-arginine [extracellular] → H+ [cytoplasm] + L-arginine [cytoplasm] | several | - | KLMA_80416 | -
antiport: H+ vs L-arginine [e]<=>[c] | L-arginine [cytoplasm] + H+ [extracellular] → H+ [cytoplasm] + L-arginine [extracellular] | several | - | KLMA_30073 | -
symport: H+, L-arginine [e]=>[c] | H+ [extracellular] + L-arginine [extracellular] → H+ [cytoplasm] + L-arginine [cytoplasm] | several | - | KLMA_30017 | -
antiport: H+ vs L-arginine [e]<=>[c] | L-arginine [cytoplasm] + H+ [extracellular] → H+ [cytoplasm] + L-arginine [extracellular] | several | - | KLMA_80416 | -
symport: H+, L-arginine [e]=>[c] | H+ [extracellular] + L-arginine [extracellular] → H+ [cytoplasm] + L-arginine [cytoplasm] | several | - | KLMA_70214 | -
antiport: H+ vs L-arginine [e]<=>[c] | L-arginine [cytoplasm] + H+ [extracellular] → H+ [cytoplasm] + L-arginine [extracellular] | several | - | KLMA_30093 | -
symport: H+, L-arginine [e]=>[c] | H+ [extracellular] + L-arginine [extracellular] → H+ [cytoplasm] + L-arginine [cytoplasm] | several | - | KLMA_60221 | -
antiport: H+ vs L-arginine [e]<=>[c] | L-arginine [cytoplasm] + H+ [extracellular] → H+ [cytoplasm] + L-arginine [extracellular] | several | - | KLMA_20795 | -
symport: H+, L-arginine [e]=>[c] | H+ [extracellular] + L-arginine [extracellular] → H+ [cytoplasm] + L-arginine [cytoplasm] | several | - | KLMA_50232 | -
antiport: H+ vs L-arginine [e]<=>[c] | L-arginine [cytoplasm] + H+ [extracellular] → H+ [cytoplasm] + L-arginine [extracellular] | several | - | KLMA_20485 | -
symport: H+, L-arginine [e]=>[c] | H+ [extracellular] + L-arginine [extracellular] → H+ [cytoplasm] + L-arginine [cytoplasm] | several | - | KLMA_30352 | -
antiport: H+ vs L-arginine [e]<=>[c] | L-arginine [cytoplasm] + H+ [extracellular] → H+ [cytoplasm] + L-arginine [extracellular] | several | - | KLMA_20592 | -
symport: H+, L-arginine [e]=>[c] | H+ [extracellular] + L-arginine [extracellular] → H+ [cytoplasm] + L-arginine [cytoplasm] | several | - | KLMA_50507 | -
antiport: H+ vs L-arginine [e]<=>[c] | L-arginine [cytoplasm] + H+ [extracellular] → H+ [cytoplasm] + L-arginine [extracellular] | several | - | KLMA_50233 | -
symport: H+, L-arginine [e]=>[c] | H+ [extracellular] + L-arginine [extracellular] → H+ [cytoplasm] + L-arginine [cytoplasm] | several | - | KLMA_10532 | -
antiport: H+ vs L-arginine [e]<=>[c] | L-arginine [cytoplasm] + H+ [extracellular] → H+ [cytoplasm] + L-arginine [extracellular] | several | - | KLMA_70354 | -
symport: H+, L-arginine [e]=>[c] | H+ [extracellular] + L-arginine [extracellular] → H+ [cytoplasm] + L-arginine [cytoplasm] | several | - | KLMA_10386 | -
antiport: H+ vs L-arginine [e]<=>[c] | L-arginine [cytoplasm] + H+ [extracellular] → H+ [cytoplasm] + L-arginine [extracellular] | several | - | KLMA_50433 | -
symport: H+, L-arginine [e]=>[c] | H+ [extracellular] + L-arginine [extracellular] → H+ [cytoplasm] + L-arginine [cytoplasm] | several | - | KLMA_70384 | -
antiport: H+ vs L-arginine [e]<=>[c] | L-arginine [cytoplasm] + H+ [extracellular] → H+ [cytoplasm] + L-arginine [extracellular] | several | - | KLMA_40096 | -
symport: H+, L-arginine [e]=>[c] | H+ [extracellular] + L-arginine [extracellular] → H+ [cytoplasm] + L-arginine [cytoplasm] | several | - | KLMA_80006 | -
antiport: H+ vs L-arginine [e]<=>[c] | L-arginine [cytoplasm] + H+ [extracellular] → H+ [cytoplasm] + L-arginine [extracellular] | several | - | KLMA_20544 | -
symport: H+, L-arginine [e]=>[c] | H+ [extracellular] + L-arginine [extracellular] → H+ [cytoplasm] + L-arginine [cytoplasm] | several | - | KLMA_80007 | -
antiport: H+ vs L-arginine [e]<=>[c] | L-arginine [cytoplasm] + H+ [extracellular] → H+ [cytoplasm] + L-arginine [extracellular] | several | - | KLMA_20151 | -
symport: H+, L-arginine [e]=>[c] | H+ [extracellular] + L-arginine [extracellular] → H+ [cytoplasm] + L-arginine [cytoplasm] | several | - | KLMA_10102 | -
antiport: H+ vs L-arginine [e]<=>[c] | L-arginine [cytoplasm] + H+ [extracellular] → H+ [cytoplasm] + L-arginine [extracellular] | several | - | KLMA_40084 | -
symport: H+, L-arginine [e]=>[c] | H+ [extracellular] + L-arginine [extracellular] → H+ [cytoplasm] + L-arginine [cytoplasm] | several | - | KLMA_70152 | -
antiport: H+ vs L-arginine [e]<=>[c] | L-arginine [cytoplasm] + H+ [extracellular] → H+ [cytoplasm] + L-arginine [extracellular] | several | - | KLMA_50139 | -
symport: H+, L-arginine [e]=>[c] | H+ [extracellular] + L-arginine [extracellular] → H+ [cytoplasm] + L-arginine [cytoplasm] | several | - | KLMA_80122 | -
antiport: H+ vs L-arginine [e]<=>[c] | L-arginine [cytoplasm] + H+ [extracellular] → H+ [cytoplasm] + L-arginine [extracellular] | several | - | KLMA_80068 | -
symport: H+, L-arginine [e]=>[c] | H+ [extracellular] + L-arginine [extracellular] → H+ [cytoplasm] + L-arginine [cytoplasm] | several | - | KLMA_40123 | -
antiport: H+ vs L-arginine [e]<=>[c] | L-arginine [cytoplasm] + H+ [extracellular] → H+ [cytoplasm] + L-arginine [extracellular] | several | - | KLMA_80174 | -
symport: H+, L-arginine [e]=>[c] | H+ [extracellular] + L-arginine [extracellular] → H+ [cytoplasm] + L-arginine [cytoplasm] | several | - | KLMA_10005 | -
antiport: H+ vs L-arginine [e]<=>[c] | L-arginine [cytoplasm] + H+ [extracellular] → H+ [cytoplasm] + L-arginine [extracellular] | several | - | KLMA_10789 | -
symport: H+, L-arginine [e]=>[c] | H+ [extracellular] + L-arginine [extracellular] → H+ [cytoplasm] + L-arginine [cytoplasm] | several | - | KLMA_20833 | -
antiport: H+ vs L-arginine [e]<=>[c] | L-arginine [cytoplasm] + H+ [extracellular] → H+ [cytoplasm] + L-arginine [extracellular] | several | - | KLMA_60531 | -
symport: H+, L-arginine [e]=>[c] | H+ [extracellular] + L-arginine [extracellular] → H+ [cytoplasm] + L-arginine [cytoplasm] | several | - | KLMA_50637 | -
antiport: H+ vs L-arginine [e]<=>[c] | L-arginine [cytoplasm] + H+ [extracellular] → H+ [cytoplasm] + L-arginine [extracellular] | several | - | KLMA_80071 | -
symport: L-arginine, L-lysine [e]=>[c] | L-arginine [extracellular] + L-lysine [extracellular] → L-arginine [cytoplasm] + L-lysine [cytoplasm] | several | - | KLMA_10169 | -
antiport: H+ vs L-arginine [e]<=>[c] | L-arginine [cytoplasm] + H+ [extracellular] → H+ [cytoplasm] + L-arginine [extracellular] | several | - | KLMA_10009 | -
symport: L-arginine, L-lysine [e]=>[c] | L-arginine [extracellular] + L-lysine [extracellular] → L-arginine [cytoplasm] + L-lysine [cytoplasm] | several | - | KLMA_10684 | -
antiport: H+ vs L-arginine [e]<=>[c] | L-arginine [cytoplasm] + H+ [extracellular] → H+ [cytoplasm] + L-arginine [extracellular] | several | - | KLMA_30001 | -
antiport: agmatine vs L-arginine [e]<=>[c] | agmatine [cytoplasm] + L-arginine [extracellular] → L-arginine [cytoplasm] + agmatine [extracellular] | several | - | KLMA_40123 | -